Organism: Saccharomyces cerevisiae S288C
Source: YMDB

## Proteins
Probable 1-acyl-sn-glycerol-3-phosphate acyltransferase (SLC1, YDL052C, P33333); Glycerol-3-phosphate O-acyltransferase 1 (GPT1, YBL011W, P32784); Glycerol-3-phosphate O-acyltransferase 2 (GPT2, YKR067W, P36148); Lysophospholipid acyltransferase (ALE1, YOR175C, Q08548); CDP-diacylglycerol--glycerol-3-phosphate 3-phosphatidyltransferase (PGS1, YCL004W, P25578); Phosphatidate cytidylyltransferase (CDS1, YBR029C, P38221); Cardiolipin synthase (CRD1, YDL142C, Q07560); Lipase 5 (TGL5, YOR081C, Q12043); Lipase 4 (TGL4, YKR089C, P36165); Phosphatidylglycerophosphatase GEP4, mitochondrial (GEP4, YHR100C, P38812); Taz1p (N1NWI7); Cld1p (N1P9W4); Mitochondrial distribution and morphology protein 35 (MDM35, YKL053C-A, O60200); Mitochondrial distribution and morphology protein 10 (MDM10, YAL010C, P18409); Maintenance of mitochondrial morphology protein 1 (MMM1, YLL006W, P41800); Mitochondrial distribution and morphology protein 34 (MDM34, YGL219C, P53083); Phosphatidate cytidylyltransferase, mitochondrial (TAM41, YGR046W, P53230); Protein UPS1, mitochondrial (UPS1, YLR193C, Q05776); Lysophosphatidic acid:oleoyl-CoA acyltransferase 1 (LOA1, YPR139C, Q06508); Mitochondrial distribution and morphology protein 12 (MDM12, YOL009C, Q92328)

## Metabolites
Coenzyme A; Glycerol 3-phosphate; Pyrophosphate; LPA(16:0/0:0); Cytidine triphosphate; Palmityl-CoA; Dihydroxyacetone phosphate; Cytidine monophosphate; NADPH; NADP; hexadec-2-enoyl-CoA; palmitoyl-CoA; hydron; water; phosphate; PA(16:0/16:1(9Z)); CL(10:0/10:0/22:1(11Z)/28:0); 1-MLCL(0:0/16:0/16:0/16:0); 2-MLCL(16:0/16:0/16:0/0:0); CDP-DG(10:0/10:0); CDP-DG(16:0/16:0); PA(10:0/10:0); Glycerone phosphate; PG(10:0/10:0); PGP(10:0/10:0)

## Reactions of these enzymes among the pathway's metabolites
1. PA(10:0/10:0) + Hydrogen Ion + Cytidine triphosphate => Pyrophosphate + CDP-DG(10:0/10:0); enzyme: Phosphatidate cytidylyltransferase (CDS1), Phosphatidate cytidylyltransferase, mitochondrial (TAM41)
2. CDP-DG(10:0/10:0) + Glycerol 3-phosphate => PGP(10:0/10:0) + hydron + Cytidine monophosphate; enzyme: CDP-diacylglycerol--glycerol-3-phosphate 3-phosphatidyltransferase (PGS1)
3. PGP(10:0/10:0) + water => phosphate + PG(10:0/10:0); enzyme: Phosphatidylglycerophosphatase GEP4, mitochondrial (GEP4)
4. PG(10:0/10:0) + CDP-DG(16:0/16:0) => Cytidine monophosphate + Hydrogen Ion + CL(10:0/10:0/22:1(11Z)/28:0); enzyme: Cardiolipin synthase (CRD1)
5. CL(10:0/10:0/22:1(11Z)/28:0) => 1-MLCL(0:0/16:0/16:0/16:0); enzyme: Cld1p (N1P9W4)
6. 2-MLCL(16:0/16:0/16:0/0:0) => CL(10:0/10:0/22:1(11Z)/28:0); enzyme: Taz1p (N1NWI7)

Pathway: Cardiolipin Biosynthesis CL(10:0/10:0/22:1(11Z)/28:0) (PW003680)